brain_model (sysbiolux/ISB705MetabolicNetworkModeling): Purine catabolism
Organism: Homo sapiens
15 reactions and 24 genes.

1. "5'-Nucleotidase (AMP), Lysosomal" (NTD7l), EC 3.1.3.5
   Water + Adenosine monophosphate → Adenosine + Phosphate  (lysosome)
   Genes: ACP2 or ACP3 or ACP6 or ACP5

2. ATP Pyrophosphohydrolase (r0028), EC 3.6.1.5
   Water + ADP → Hydrogen Ion + Phosphate + Adenosine monophosphate  (cytosol)
   Genes: ENTPD1 or ENTPD3 or ENTPD8

3. Adenosine Deaminase (ADA), EC 3.5.4.4
   Hydrogen Ion + Water + Adenosine → Ammonia + Inosine  (cytosol)
   Genes: ADA

4. Purine-Nucleoside Phosphorylase (Inosine) (PUNP5), EC 2.4.2.1, 2.4.2.15
   Phosphate + Inosine ⇌ Ribose 1-phosphate + Hypoxanthine  (cytosol)
   Genes: PNP

5. Guanine Deaminase (GUAD), EC 3.5.4.3
   Hydrogen Ion + Water + Guanine → Ammonia + Xanthine  (cytosol)
   Genes: GDA

6. Xanthine:NAD+ Oxidoreductase (r0502), EC 1.17.1.4
   NAD + Water + Xanthine → Hydrogen Ion + NADH + Uric acid  (cytosol)
   Genes: XDH

7. NADH:Guanosine-5-Phosphate Oxidoreductase (Deaminating) (r0276), EC 1.7.1.7
   NADP + Ammonia + Inosinic acid ⇌ 2 Hydrogen Ion + NADPH + Guanosine monophosphate  (cytosol)
   Genes: GMPR2 or GMPR

8. Peroxidase (RE2888C), EC 1.11.1.7
   Hydrogen peroxide + Uric acid ⇌ 2 Hydrogen Ion + Urea + Alloxan  (cytosol)
   Genes: TPO or PRDX6

9. HMR_9797
   Hydrogen Ion + Water + Adenine → Ammonia + Hypoxanthine  (cytosol)

10. Xanthine:Oxygen Oxidoreductase (r0504), EC 1.17.3.2
   Water + Oxygen + Xanthine → Hydrogen peroxide + Uric acid  (cytosol)
   Genes: XDH

11. Adenosine 5-Monophosphate Phosphohydrolase (r0047), EC 3.1.3.5
   Water + Adenosine monophosphate → Phosphate + Adenosine  (mitochondrion)
   Genes: NT5C2 or NT5C1A or NT5C3A or NT5C or NT5E or NT5C1B or NT5M or NT5C1B-RDH14

12. Mitochondrial Carrier (Mc) Tcdb:2.A.29.20.1 (r0812)
   Adenosine triphosphate [cytosol] + Adenosine monophosphate [peroxisome] ⇌ Adenosine monophosphate [cytosol] + Adenosine triphosphate [peroxisome]
   Genes: SLC25A17

13. Facilitated Diffusion (r0853)
   Phosphate [mitochondrion] + Adenosine triphosphate [cytosol] → Adenosine triphosphate [mitochondrion] + Phosphate [cytosol]

14. Postulated Transport Reaction (r0859)
   Adenosine triphosphate [cytosol] + ADP [lysosome] → ADP [cytosol] + Adenosine triphosphate [lysosome]

15. Purine-Nucleoside Phosphorylase (Deoxyadenosine) (PUNP2), EC 2.4.2.1
   Phosphate + Deoxyadenosine ⇌ Adenine + Deoxyribose 1-phosphate  (cytosol)
   Genes: PNP

Genes: ADA, GDA, ACP2, ACP3, ACP6, ACP5, ENTPD1, ENTPD3, ENTPD8, NT5C2, NT5C1A, NT5C3A, NT5C, NT5E, NT5C1B, NT5M, NT5C1B-RDH14, GMPR2, GMPR, XDH, SLC25A17, TPO, PRDX6, PNP